Amino sugar and nucleotide sugar metabolism - Pseudomonas putida W619
KEGG pathway ppw00520
Organism: Pseudomonas putida W619 (Prokaryotes > Bacteria > other Gammaproteobacteria > Pseudomonas)
Genes are placed on KEGG's reference pathway by orthology. The organism may not use every step.
Class: Metabolism > Glycan biosynthesis and metabolism

UDP-MurNAc biosynthesis, Fru-6P => UDP-MurNAc (module M00995, complete in this genome)
1. D-Fructose 6-phosphate => D-Glucosamine 6-phosphate. L-Glutamine + D-Fructose 6-phosphate <=> L-Glutamate + D-Glucosamine 6-phosphate (R00768, EC 2.6.1.16). Catalysed by glutamine---fructose-6-phosphate transaminase (isomerizing): PputW619_5196.
2. D-Glucosamine 6-phosphate <=> alpha-D-Glucosamine 1-phosphate. alpha-D-Glucosamine 1-phosphate <=> D-Glucosamine 6-phosphate (R02060, EC 5.4.2.10). Catalysed by phosphoglucosamine mutase: PputW619_0716.
3. alpha-D-Glucosamine 1-phosphate => N-Acetyl-alpha-D-glucosamine 1-phosphate. Acetyl-CoA + alpha-D-Glucosamine 1-phosphate <=> CoA + N-Acetyl-alpha-D-glucosamine 1-phosphate (R05332, EC 2.3.1.157). Catalysed by bifunctional UDP-N-acetylglucosamine pyrophosphorylase / glucosamine-1-phosphate N-acetyltransferase: PputW619_5198.
4. N-Acetyl-alpha-D-glucosamine 1-phosphate => UDP-N-acetyl-alpha-D-glucosamine. UTP + N-Acetyl-alpha-D-glucosamine 1-phosphate <=> Diphosphate + UDP-N-acetyl-alpha-D-glucosamine (R00416, EC 2.7.7.23). Catalysed by bifunctional UDP-N-acetylglucosamine pyrophosphorylase / glucosamine-1-phosphate N-acetyltransferase: PputW619_5198.
5. UDP-N-acetyl-alpha-D-glucosamine => UDP-N-acetyl-3-(1-carboxyvinyl)-D-glucosamine. Phosphoenolpyruvate + UDP-N-acetyl-alpha-D-glucosamine <=> UDP-N-acetyl-3-(1-carboxyvinyl)-D-glucosamine + Orthophosphate (R00660, EC 2.5.1.7). Catalysed by UDP-N-acetylglucosamine 1-carboxyvinyltransferase: PputW619_4251.
6. UDP-N-acetyl-3-(1-carboxyvinyl)-D-glucosamine => UDP-N-acetylmuramate. UDP-N-acetylmuramate + NAD+ <=> UDP-N-acetyl-3-(1-carboxyvinyl)-D-glucosamine + NADH + H+ (R03191, EC 1.3.1.98). Catalysed by UDP-N-acetylmuramate dehydrogenase: PputW619_1515. Alternatively: UDP-N-acetylmuramate + NADP+ <=> UDP-N-acetyl-3-(1-carboxyvinyl)-D-glucosamine + NADPH + H+ (R03192, EC 1.3.1.98). Catalysed by UDP-N-acetylmuramate dehydrogenase: PputW619_1515.

UDP-MurNAc biosynthesis, anhMurNAc => UDP-MurNAc (module M00996, complete in this genome)
1. 1,6-Anhydro-N-acetyl-beta-muramate => N-Acetylmuramic acid 6-phosphate. ATP + 1,6-Anhydro-N-acetyl-beta-muramate + H2O <=> ADP + N-Acetylmuramic acid 6-phosphate (R12755, EC 2.7.1.170). Catalysed by anhydro-N-acetylmuramic acid kinase: PputW619_4769.
2. N-Acetylmuramic acid 6-phosphate => N-Acetylmuramate. N-Acetylmuramic acid 6-phosphate + H2O <=> N-Acetylmuramate + Orthophosphate (R11785, EC 3.1.3.105). Catalysed by N-acetyl-D-muramate 6-phosphate phosphatase: PputW619_1371.
3. N-Acetylmuramate => N-Acetylmuramic acid alpha-1-phosphate. N-Acetylmuramate + ATP <=> N-Acetylmuramic acid alpha-1-phosphate + ADP (R11024, EC 2.7.1.221). Catalysed by N-acetylmuramate 1-kinase: PputW619_4797.
4. N-Acetylmuramic acid alpha-1-phosphate => UDP-N-acetylmuramate. N-Acetylmuramic acid alpha-1-phosphate + UTP <=> UDP-N-acetylmuramate + Diphosphate (R11025, EC 2.7.7.99). Catalysed by N-acetyl-alpha-D-muramate 1-phosphate uridylyltransferase: PputW619_4796.

UDP-Glc biosynthesis, Glc => UDP-Glc (module M00549, complete in this genome)
1. alpha-D-Glucose => alpha-D-Glucose 6-phosphate. ATP + alpha-D-Glucose <=> ADP + alpha-D-Glucose 6-phosphate (R01786, EC 2.7.1.2). Catalysed by glucokinase: PputW619_4213.
2. alpha-D-Glucose 6-phosphate <=> D-Glucose 1-phosphate. D-Glucose 1-phosphate <=> alpha-D-Glucose 6-phosphate (R00959, EC 5.4.2.2). Catalysed by phosphoglucomutase: PputW619_2971; phosphomannomutase / phosphoglucomutase: PputW619_0183, PputW619_1384.
3. D-Glucose 1-phosphate <=> UDP-glucose. UTP + D-Glucose 1-phosphate <=> Diphosphate + UDP-glucose (R00289, EC 2.7.7.9). Catalysed by UTP--glucose-1-phosphate uridylyltransferase: PputW619_3189.

GDP-Man biosynthesis, Fru-6P => GDP-Man (module M01000, complete in this genome)
1. D-Fructose 6-phosphate <=> D-Mannose 6-phosphate. D-Mannose 6-phosphate <=> D-Fructose 6-phosphate (R00772, EC 5.3.1.8). Catalysed by mannose-1-phosphate guanylyltransferase / mannose-6-phosphate isomerase: PputW619_0878, PputW619_1383.
2. D-Mannose 6-phosphate <=> D-Mannose 1-phosphate (R01818, EC 5.4.2.8). Catalysed by phosphomannomutase / phosphoglucomutase: PputW619_0183, PputW619_1384.
3. D-Mannose 1-phosphate <=> GDP-mannose. GTP + D-Mannose 1-phosphate <=> Diphosphate + GDP-mannose (R00885, EC 2.7.7.13). Catalysed by mannose-1-phosphate guanylyltransferase / mannose-6-phosphate isomerase: PputW619_0878, PputW619_1383.

Further reactions
UDP-glucose => UDP-glucuronate. UDP-glucose + H2O + 2 NAD+ <=> UDP-glucuronate + 2 NADH + 2 H+ (R00286, EC 1.1.1.22). Catalysed by UDPglucose 6-dehydrogenase: PputW619_3190.
UDP-glucose <=> UDP-alpha-D-galactose (R00291, EC 5.1.3.2). Catalysed by UDP-glucose 4-epimerase: PputW619_0554, PputW619_1391, PputW619_2916.
UDP-N-acetyl-alpha-D-glucosamine <=> UDP-N-acetyl-D-mannosamine (R00420, EC 5.1.3.14). Catalysed by UDP-N-acetylglucosamine 2-epimerase (non-hydrolysing): PputW619_2931.
N-Acetyl-D-glucosamine => N-Acetyl-alpha-D-glucosamine 1-phosphate. N-Acetyl-D-glucosamine + ATP <=> N-Acetyl-alpha-D-glucosamine 1-phosphate + ADP (R08968, EC 2.7.1.162, 2.7.1.-). Catalysed by N-acetylmuramate 1-kinase: PputW619_4797.
Chitobiose => N-Acetyl-D-glucosamine. Chitobiose + H2O <=> 2 N-Acetyl-D-glucosamine (R00022, EC 3.2.1.52). Catalysed by beta-N-acetylhexosaminidase: PputW619_1662.
alpha-D-Glucose 6-phosphate <=> beta-D-Fructose 6-phosphate (R02740, EC 5.3.1.9). Catalysed by glucose-6-phosphate isomerase: PputW619_0732.
alpha-D-Glucose 6-phosphate <=> D-Fructose 6-phosphate (R13199, EC 5.3.1.9). Catalysed by glucose-6-phosphate isomerase: PputW619_0732.
D-Glucose 1-phosphate <=> CDP-glucose. CTP + D-Glucose 1-phosphate <=> Diphosphate + CDP-glucose (R00956, EC 2.7.7.33). Catalysed by glucose-1-phosphate cytidylyltransferase: PputW619_3719.
D-Glucose 1-phosphate => dTDP-glucose. dTTP + D-Glucose 1-phosphate <=> Diphosphate + dTDP-glucose (R02328, EC 2.7.7.24). Catalysed by glucose-1-phosphate thymidylyltransferase: PputW619_1395.
GDP-mannose => GDP-D-mannuronate. GDP-mannose + H2O + 2 NAD+ <=> GDP-D-mannuronate + 2 NADH + 2 H+ (R00880, EC 1.1.1.132). Catalysed by GDP-mannose 6-dehydrogenase: PputW619_0889.
D-Fructose => D-Fructose 6-phosphate. ATP + D-Fructose <=> ADP + D-Fructose 6-phosphate (R00760, EC 2.7.1.4). Catalysed by fructokinase: PputW619_2035.

Modules complete in this genome
UDP-Glc biosynthesis, Glc => UDP-Glc (M00549)
UDP-GlcNAc biosynthesis, prokaryotes, Fru-6P => UDP-GlcNAc (M00909)
UDP-MurNAc biosynthesis, Fru-6P => UDP-MurNAc (M00995)
UDP-MurNAc biosynthesis, anhMurNAc => UDP-MurNAc (M00996)
GDP-Man biosynthesis, Fru-6P => GDP-Man (M01000)
